Organism: Saccharomyces cerevisiae S288C
Source: YMDB

Proteins
Probable 1-acyl-sn-glycerol-3-phosphate acyltransferase (SLC1, YDL052C, P33333); Glycerol-3-phosphate O-acyltransferase 1 (GPT1, YBL011W, P32784); Glycerol-3-phosphate O-acyltransferase 2 (GPT2, YKR067W, P36148); Lysophospholipid acyltransferase (ALE1, YOR175C, Q08548); CDP-diacylglycerol--glycerol-3-phosphate 3-phosphatidyltransferase (PGS1, YCL004W, P25578); Phosphatidate cytidylyltransferase (CDS1, YBR029C, P38221); Cardiolipin synthase (CRD1, YDL142C, Q07560); Lipase 5 (TGL5, YOR081C, Q12043); Lipase 4 (TGL4, YKR089C, P36165); Phosphatidylglycerophosphatase GEP4, mitochondrial (GEP4, YHR100C, P38812); Taz1p (N1NWI7); Cld1p (N1P9W4); Mitochondrial distribution and morphology protein 35 (MDM35, YKL053C-A, O60200); Mitochondrial distribution and morphology protein 10 (MDM10, YAL010C, P18409); Maintenance of mitochondrial morphology protein 1 (MMM1, YLL006W, P41800); Mitochondrial distribution and morphology protein 34 (MDM34, YGL219C, P53083); Phosphatidate cytidylyltransferase, mitochondrial (TAM41, YGR046W, P53230); Protein UPS1, mitochondrial (UPS1, YLR193C, Q05776); Lysophosphatidic acid:oleoyl-CoA acyltransferase 1 (LOA1, YPR139C, Q06508); Mitochondrial distribution and morphology protein 12 (MDM12, YOL009C, Q92328)

Metabolites
Coenzyme A; Glycerol 3-phosphate; Pyrophosphate; LPA(16:0/0:0); Cytidine triphosphate; Palmityl-CoA; Dihydroxyacetone phosphate; Cytidine monophosphate; NADPH; NADP; hexadec-2-enoyl-CoA; palmitoyl-CoA; hydron; water; phosphate; PA(16:0/16:1(9Z)); CL(12:0/14:1(9Z)/16:0/18:1(9Z)); 1-MLCL(0:0/12:0/14:1(9Z)/16:0); 2-MLCL(12:0/14:1(9Z)/16:0/0:0); CDP-DG(12:0/14:1(9Z)); CDP-DG(16:0/18:1(9Z)); PA(12:0/14:1(9Z)); PGP(16:0/16:0); PG(16:0/16:0); Glycerone phosphate

Reactions of these enzymes among the pathway's metabolites
1. PA(12:0/14:1(9Z)) + Hydrogen Ion + Cytidine triphosphate => Pyrophosphate + CDP-DG(12:0/14:1(9Z)); enzyme: Phosphatidate cytidylyltransferase (CDS1), Phosphatidate cytidylyltransferase, mitochondrial (TAM41)
2. CDP-DG(12:0/14:1(9Z)) + Glycerol 3-phosphate => PGP(16:0/16:0) + Hydrogen Ion + Cytidine monophosphate; enzyme: CDP-diacylglycerol--glycerol-3-phosphate 3-phosphatidyltransferase (PGS1)
3. PGP(16:0/16:0) + water => phosphate + PG(16:0/16:0); enzyme: Phosphatidylglycerophosphatase GEP4, mitochondrial (GEP4)
4. PG(16:0/16:0) + CDP-DG(16:0/18:1(9Z)) => Cytidine monophosphate + Hydrogen Ion + CL(12:0/14:1(9Z)/16:0/18:1(9Z)); enzyme: Cardiolipin synthase (CRD1)
5. CL(12:0/14:1(9Z)/16:0/18:1(9Z)) => 1-MLCL(0:0/12:0/14:1(9Z)/16:0); enzyme: Cld1p (N1P9W4)
6. 2-MLCL(12:0/14:1(9Z)/16:0/0:0) => CL(12:0/14:1(9Z)/16:0/18:1(9Z)); enzyme: Taz1p (N1NWI7)

Pathway: Cardiolipin Biosynthesis CL(12:0/14:1(9Z)/16:0/18:1(9Z)) (PW006641)